One subsystem of Tepidimicrobiaceae_MAG_07_testmultiplegenomes (TheMEMOLab/SalmonMicrobialGenomeAtlas_SMGA), a genome-scale metabolic model of an organism or community that the file does not name: 17 reactions and 4 genes.

1. Carbamoyl-Phosphate Synthase (Glutamine-Hydrolysing), EC 6.3.5.5
   2 ATP + L-glutamine + H2O + Bicarbonate -> 2 ADP + Carbamoyl phosphate + L-glutamate + 2 H+ + phosphate  (cytosol)
   Genes: Tepidimicrobiaceae_MAG_07__testmultiplegenomes.RAST.CDS.3140

2. CTP Synthase (Glutamine), EC 6.3.4.2
   ATP + L-glutamine + H2O + UTP -> ADP + CTP + L-glutamate + 2 H+ + phosphate  (cytosol)
   Genes: Tepidimicrobiaceae_MAG_07__testmultiplegenomes.RAST.CDS.3140

3. Uridine Kinase (ATP:Uridine), EC 2.7.1.213, 2.7.1.48
   ATP + Uridine -> ADP + H+ + UMP  (cytosol)
   Genes: Tepidimicrobiaceae_MAG_07__testmultiplegenomes.RAST.CDS.1885

4. cytidine kinase (dCTP:Cytidine)
   Cytidine + dCTP -> CMP + dCDP + H+  (cytosol)
   Genes: Tepidimicrobiaceae_MAG_07__testmultiplegenomes.RAST.CDS.2769 or Tepidimicrobiaceae_MAG_07__testmultiplegenomes.RAST.CDS.1885

5. cytidine kinase (dUTP:Cytidine)
   Cytidine + dUTP -> CMP + dUDP + H+  (cytosol)
   Genes: Tepidimicrobiaceae_MAG_07__testmultiplegenomes.RAST.CDS.2769 or Tepidimicrobiaceae_MAG_07__testmultiplegenomes.RAST.CDS.1885

6. cytidine kinase (dATP:Cytidine)
   Cytidine + dATP -> CMP + dADP + H+  (cytosol)
   Genes: Tepidimicrobiaceae_MAG_07__testmultiplegenomes.RAST.CDS.2769 or Tepidimicrobiaceae_MAG_07__testmultiplegenomes.RAST.CDS.1885

7. cytidine kinase (dGTP:Cytidine)
   Cytidine + dGTP -> CMP + dGDP + H+  (cytosol)
   Genes: Tepidimicrobiaceae_MAG_07__testmultiplegenomes.RAST.CDS.2769 or Tepidimicrobiaceae_MAG_07__testmultiplegenomes.RAST.CDS.1885

8. cytidine kinase (dTTP:Cytidine)
   Cytidine + dTTP -> CMP + dTDP + H+  (cytosol)
   Genes: Tepidimicrobiaceae_MAG_07__testmultiplegenomes.RAST.CDS.2769 or Tepidimicrobiaceae_MAG_07__testmultiplegenomes.RAST.CDS.1885

9. uridine kinase (GTP:Uridine), EC 2.7.1.48
   GTP + Uridine -> GDP + H+ + UMP  (cytosol)
   Genes: Tepidimicrobiaceae_MAG_07__testmultiplegenomes.RAST.CDS.1885

10. uridine kinase (ITP:Uridine), EC 2.7.1.48
   ITP(3-) + Uridine -> H+ + IDP(3-) + UMP  (cytosol)
   Genes: Tepidimicrobiaceae_MAG_07__testmultiplegenomes.RAST.CDS.1885

11. uridine kinase (UTP:Uridine)
   Uridine + UTP -> H+ + UDP + UMP  (cytosol)
   Genes: Tepidimicrobiaceae_MAG_07__testmultiplegenomes.RAST.CDS.2769 or Tepidimicrobiaceae_MAG_07__testmultiplegenomes.RAST.CDS.1885

12. uridine kinase (dCTP:Uridine)
   dCTP + Uridine -> dCDP + H+ + UMP  (cytosol)
   Genes: Tepidimicrobiaceae_MAG_07__testmultiplegenomes.RAST.CDS.2769 or Tepidimicrobiaceae_MAG_07__testmultiplegenomes.RAST.CDS.1885

13. uridine kinase (dUTP:Uridine)
   dUTP + Uridine -> dUDP + H+ + UMP  (cytosol)
   Genes: Tepidimicrobiaceae_MAG_07__testmultiplegenomes.RAST.CDS.2769 or Tepidimicrobiaceae_MAG_07__testmultiplegenomes.RAST.CDS.1885

14. uridine kinase (dATP:Uridine)
   dATP + Uridine -> dADP + H+ + UMP  (cytosol)
   Genes: Tepidimicrobiaceae_MAG_07__testmultiplegenomes.RAST.CDS.2769 or Tepidimicrobiaceae_MAG_07__testmultiplegenomes.RAST.CDS.1885

15. uridine kinase (dGTP:Uridine)
   dGTP + Uridine -> dGDP + H+ + UMP  (cytosol)
   Genes: Tepidimicrobiaceae_MAG_07__testmultiplegenomes.RAST.CDS.2769 or Tepidimicrobiaceae_MAG_07__testmultiplegenomes.RAST.CDS.1885

16. uridine kinase (dTTP:Uridine)
   dTTP + Uridine -> dTDP + H+ + UMP  (cytosol)
   Genes: Tepidimicrobiaceae_MAG_07__testmultiplegenomes.RAST.CDS.2769 or Tepidimicrobiaceae_MAG_07__testmultiplegenomes.RAST.CDS.1885

17. yUMP synthetase
   alpha-D-Ribose 5-phosphate + uracil <-> H2O + Pseudouridine 5-phosphate  (cytosol)
   Genes: Tepidimicrobiaceae_MAG_07__testmultiplegenomes.RAST.CDS.3944

Subsystem: Pyrimidine synthesis